E. coli iJR904 (bioasp/meneco-pp), a genome-scale metabolic model of an organism or community that the file does not name: subsystems with one or two reactions
The model file names no subsystems; reactions are grouped by the subsystem or pathway that their identifiers have in BiGG, VMH, KEGG or MetaCyc, so a group may be only a fragment of its pathway.

Benzoate degradation
1. 3-oxoadipyl-CoA thiolase (3OXCOAT), EC 2.3.1.16, 2.3.1.174
   CoA + 3-Oxoadipyl-CoA -> Succinyl-CoA + Acetyl-CoA  (cytosol)

Alternate Carbon
1. Aconitate isomerase (spontaneous) (ACONIs), EC 5.3.3.7
   acon-T <-> acon-C  (cytosol)

Biomass and maintenance functions
1. ATP maintenance requirement (ATPM), EC 3.6.1.15, 3.6.1.3, 3.6.1.5
   ATP C10H12N5O13P3 + H2O -> ADP C10H12N5O10P2 + H+ + Phosphate  (cytosol)
2. Nucleoside-triphosphatase (ATP) (NTP1), EC 3.6.1.15, 3.6.1.3, 3.6.1.5
   ATP C10H12N5O13P3 + H2O -> ADP C10H12N5O10P2 + H+ + Phosphate  (cytosol)

Glycine, serine and threonine metabolism
1. Betaine-aldehyde dehydrogenase (BETALDHx), EC 1.2.1.8
   Betaine aldehyde + H2O + NAD+ -> 2 H+ + Glycine betaine + NADH  (cytosol)

Alternate Carbon and Nitrogen source, Amines and Polyamines Metabolism
1. Betaine-aldehyde dehydrogenase (BETALDHy), EC 1.2.1.8
   Betaine aldehyde + H2O + NADP+ -> 2 H+ + NADPH + Glycine betaine  (cytosol)

ROS Detoxification
1. Catalase (CAT), EC 1.11.1.21, 1.11.1.6
   2 Hydrogen peroxide -> 2 H2O + O2  (cytosol)
2. Superoxide dismutase (SPODM), EC 1.15.1.1
   2 H+ + 2 Superoxide anion -> Hydrogen peroxide + O2  (cytosol)

Other Amino Acid Metabolism
1. Choline dehydrogenase (CHOLD), EC 1.1.1, 1.1.1.1
   Choline C5H14NO + NAD+ -> Betaine aldehyde + H+ + NADH  (cytosol)

Sulfite metabolism
1. Cyanide sulfurtransferase (CYANST), EC 2.8.1.1
   Hydrogen cyanide + Thiosulfate -> Sulfite + Thiocyanate + H+  (cytosol)

Iron uptake and metabolism
1. Flavodoxin reductase (NADPH) (FLDR2)
   2 Flavodoxin semi oxidized + NADPH -> NADP+ + H+ + 2 Flavodoxin reduced  (cytosol)

Glutathione metabolism
1. Glutathione peridoxase (GTHPi), EC 1.11.1.9
   2 Reduced glutathione + Hydrogen peroxide -> 2 H2O + Oxidized glutathione  (cytosol)

Butanoate metabolism
1. HCO3 equilibration reaction (HCO3E), EC 4.2.1.1
   CO2 + H2O <-> H+ + Bicarbonate  (cytosol)

Ubiquinone and other terpenoid-quinone biosynthesis
1. ICHORSi
   Chorismate -> Isochorismate  (cytosol)

Respiration
1. PPKr
   ATP C10H12N5O13P3 + Phosphate <-> ADP C10H12N5O10P2 + Diphosphate  (cytosol)

Sulfur metabolism
1. SULRi
   5 H+ + 3 NADPH + Sulfite -> Hydrogen sulfide + 3 NADP+ + 3 H2O  (cytosol)

Cofactor and Prosthetic Group Metabolism
1. Hydrogen peroxide reductase (thioredoxin) (THIORDXi), EC 1.11.1.15, 1.11.1.16
   Hydrogen peroxide + Reduced thioredoxin -> 2 H2O + Oxidized thioredoxin  (cytosol)

Glycine, serine, alanine, and threonine metabolism
1. THRA2i
   athr-L -> Acetaldehyde + Glycine  (cytosol)
2. THRAi
   thr-L -> Acetaldehyde + Glycine  (cytosol)

Nucleotides and nucleic acids
1. Uricase (URIC), EC 1.7.3.3
   2 H2O + O2 + Urate C5H4N4O3 -> CO2 + Hydrogen peroxide + Allantoin  (cytosol)